Fructose and mannose metabolism - Aeromonas hydrophila subsp. hydrophila ATCC 7966
KEGG pathway aha00051
Organism: Aeromonas hydrophila subsp. hydrophila ATCC 7966 (Prokaryotes > Bacteria > other Gammaproteobacteria > Aeromonas)
Genes are placed on KEGG's reference pathway by orthology. The organism may not use every step.
Class: Metabolism > Carbohydrate metabolism

GDP-Man biosynthesis, Fru-6P => GDP-Man (module M01000, complete in this genome):
1) D-Fructose 6-phosphate <=> D-Mannose 6-phosphate. D-Mannose 6-phosphate <=> D-Fructose 6-phosphate (R00772, EC 5.3.1.8). Catalysed by mannose-6-phosphate isomerase: manA (AHA_1434); mannose-1-phosphate guanylyltransferase / mannose-6-phosphate isomerase: AHA_2904.
2) D-Mannose 6-phosphate <=> D-Mannose 1-phosphate (R01818, EC 5.4.2.8). Catalysed by phosphomannomutase: AHA_2903.
3) D-Mannose 1-phosphate => GDP-mannose. GTP + D-Mannose 1-phosphate <=> Diphosphate + GDP-mannose (R00885, EC 2.7.7.13). Catalysed by mannose-1-phosphate guanylyltransferase / mannose-6-phosphate isomerase: AHA_2904.

Further reactions:
* GDP-mannose => GDP-4-dehydro-6-deoxy-D-mannose. GDP-mannose <=> GDP-4-dehydro-6-deoxy-D-mannose + H2O (R00888, EC 4.2.1.47). Catalysed by GDPmannose 4,6-dehydratase: gmd (AHA_2902).
* D-Fructose => D-Fructose 6-phosphate. ATP + D-Fructose <=> ADP + D-Fructose 6-phosphate (R00760, EC 2.7.1.4). Catalysed by fructokinase: AHA_2980, AHA_0779.
* D-Fructose 6-phosphate => D-Fructose 1,6-bisphosphate. ATP + D-Fructose 6-phosphate <=> ADP + D-Fructose 1,6-bisphosphate (R00756, EC 2.7.1.11). Catalysed by 6-phosphofructokinase 1: pfkA (AHA_2383).
* D-Fructose 1,6-bisphosphate => D-Fructose 6-phosphate. D-Fructose 1,6-bisphosphate + H2O <=> D-Fructose 6-phosphate + Orthophosphate (R00762, EC 3.1.3.11). Catalysed by fructose-1,6-bisphosphatase II: glpX (AHA_0464); fructose-1,6-bisphosphatase I: fbp (AHA_2002).
* D-Fructose 1,6-bisphosphate <=> D-Glyceraldehyde 3-phosphate. D-Fructose 1,6-bisphosphate <=> Glycerone phosphate + D-Glyceraldehyde 3-phosphate (R01068, EC 4.1.2.13). Catalysed by fructose-bisphosphate aldolase, class II: fbaA (AHA_0782).
* D-Glyceraldehyde 3-phosphate <=> Glycerone phosphate (R01015, EC 5.3.1.1). Catalysed by triosephosphate isomerase (TIM): tpiA-1 (AHA_2382), tpiA-2 (AHA_3309).
* D-Fructose 1-phosphate <=> Glycerone phosphate + D-Glyceraldehyde (R02568, EC 4.1.2.13). Catalysed by fructose-bisphosphate aldolase, class II: fbaA.
* D-Fructose 1-phosphate => D-Fructose 1,6-bisphosphate. ATP + D-Fructose 1-phosphate <=> ADP + D-Fructose 1,6-bisphosphate (R13203, EC 2.7.1.56). Catalysed by 1-phosphofructokinase: AHA_2347.
* D-Fructose => D-Fructose 1-phosphate. Protein N(pi)-phospho-L-histidine + D-Fructose <=> Protein histidine + D-Fructose 1-phosphate (R03232, EC 2.7.1.202). Catalysed by fructose PTS system EIIB component: AHA_1419; fructose PTS system EIIBC or EIIC component: fruA (AHA_2346).
* D-Mannose => D-Mannose 6-phosphate. Protein N(pi)-phospho-L-histidine + D-Mannose <=> Protein histidine + D-Mannose 6-phosphate (R02630, EC 2.7.1.191). Catalysed by mannose PTS system EIIA component: AHA_2342; mannose PTS system EIIC component: AHA_2340.
* D-Mannitol 1-phosphate <=> D-Fructose 6-phosphate. D-Mannitol 1-phosphate + NAD+ <=> D-Fructose 6-phosphate + NADH + H+ (R00758, EC 1.1.1.17). Catalysed by mannitol-1-phosphate 5-dehydrogenase: AHA_0550.
* D-Mannitol 1-phosphate <=> Mannitol. D-Mannitol 1-phosphate + H2O <=> Mannitol + Orthophosphate (R02167, EC 3.1.3.22). Catalysed by mannitol-1-/sugar-/sorbitol-6-phosphatase: AHA_3234; mannitol-1-/sugar-/sorbitol-6-/2-deoxyglucose-6-phosphatase: AHA_2118.
* Mannitol => D-Mannitol 1-phosphate. Protein N(pi)-phospho-L-histidine + Mannitol <=> Protein histidine + D-Mannitol 1-phosphate (R02704, EC 2.7.1.197). Catalysed by mannitol PTS system EIICBA or EIICB component: AHA_0551.

Modules complete in this genome:
* GDP-Man biosynthesis, Fru-6P => GDP-Man (M01000)
